Alanine and aspartate metabolism in Streptococcus mutans TCI 51
Subsystem of AGORA2 Streptococcus mutans TCI 51, a genome-scale metabolic model of Streptococcus mutans TCI 51, version 2.01. It holds 8 reactions and 13 genes.

1. Alanine Racemase (ALAR), EC 5.1.1.1
   L-alanine <=> D-alanine  (cytosol)
   Genes: WP_019322394.1 or K55_RS0108250
   Rhea 20252; KEGG R00401; MetaNetX MNXR95693

2. D-alanine--D-alanine ligase (EC 6.3.2.4) (ALAALA)
   2 D-alanine + ATP => ADP + D-Alanyl-D-alanine + H+ + phosphate  (cytosol)
   MetaNetX MNXR614

3. N-Acetyl-L-Aspartate Amidohydrolase (NACASPAH), EC 3.5.1.15
   N-acetyl-L-aspartate(2-) + H2O => Acetate + L-aspartate  (cytosol)
   Genes: K55_RS0108205
   MetaNetX MNXR101806

4. Argininosuccinate Synthase (ARGSS), EC 6.3.4.5
   L-aspartate + ATP + L-citrulline => AMP + N(omega)-(L-Arginino)succinate + H+ + Diphosphate  (cytosol)
   Genes: WP_002264885.1 or K55_RS0101450
   Rhea 10935; KEGG R01954; MetaNetX MNXR95949

5. Argininosuccinate Lyase (ARGSL), EC 4.3.2.1
   N(omega)-(L-Arginino)succinate <=> L-arginine + Fumarate  (cytosol)
   Genes: K55_RS0101455 or argH
   Rhea 24023; KEGG R01086; MetaNetX MNXR95948

6. Asparagine Synthase (Glutamine-Hydrolysing) (ASNS1), EC 6.3.5.4
   L-aspartate + ATP + L-glutamine + H2O => AMP + L-asparagine + L-glutamate + H+ + Diphosphate  (cytosol)
   Rhea 12231; KEGG R00578; MetaNetX MNXR96059

7. L-Asparagine Amidohydrolase / Cyanoamino Acid Metabolism / Nitrogen Metabolism Ec:3.5.1.1 Ec:3.5.1.38 (r0127)
   L-asparagine + H2O => L-aspartate + Ammonium  (cytosol)
   Genes: WP_002263467.1 or K55_RS0108235
   MetaNetX MNXR81754

8. Aspartate Transaminase (ASPTA), EC 2.6.1.1
   2-Oxoglutarate + L-aspartate <=> L-glutamate + Oxaloacetate  (cytosol)
   Genes: K55_RS0105935 or WP_002310343.1 or K55_RS0103640 or K55_RS0102865
   Rhea 21827; KEGG R00355; MetaNetX MNXR96079

Genes: WP_019322394.1, K55_RS0108250, K55_RS0101455, argH, WP_002264885.1, K55_RS0101450, K55_RS0105935, WP_002310343.1, K55_RS0103640, K55_RS0102865, K55_RS0108205, WP_002263467.1, K55_RS0108235